A KEGG organism pathway
Organism: Synechococcus sp. PCC 6312 (Prokaryotes > Bacteria > Cyanobacteriota > Synechococcus) (part 1 of 2)
Genes are placed on KEGG's reference pathway by orthology. The organism may not use every step.

[Reaction sequence 1]
Step 1: L-Glutamate => L-Glutamyl-tRNA(Glu). tRNA(Glu) + L-Glutamate + ATP <=> L-Glutamyl-tRNA(Glu) + Diphosphate + AMP (R05578, EC 6.1.1.17). Catalysed by glutamyl-tRNA synthetase: Syn6312_0233.
Step 2: L-Glutamyl-tRNA(Glu) => (S)-4-Amino-5-oxopentanoate. L-Glutamyl-tRNA(Glu) + NADPH + H+ <=> (S)-4-Amino-5-oxopentanoate + tRNA(Glu) + NADP+ (R04109, EC 1.2.1.70). Catalysed by glutamyl-tRNA reductase: Syn6312_0501.
Step 3: (S)-4-Amino-5-oxopentanoate => 5-Aminolevulinate. 5-Aminolevulinate <=> (S)-4-Amino-5-oxopentanoate (R02272, EC 5.4.3.8). Catalysed by glutamate-1-semialdehyde 2,1-aminomutase: Syn6312_0402.
Step 4: 5-Aminolevulinate => Porphobilinogen. 2 5-Aminolevulinate <=> Porphobilinogen + 2 H2O (R00036, EC 4.2.1.24). Catalysed by porphobilinogen synthase: Syn6312_2177.
Step 5: Porphobilinogen => Hydroxymethylbilane. 4 Porphobilinogen + H2O <=> Hydroxymethylbilane + 4 Ammonia (R00084, EC 2.5.1.61). Catalysed by hydroxymethylbilane synthase: Syn6312_1808.
Step 6: Hydroxymethylbilane => Uroporphyrinogen III. Hydroxymethylbilane <=> Uroporphyrinogen III + H2O (R03165, EC 4.2.1.75). Catalysed by uroporphyrinogen-III synthase: Syn6312_1075.
Step 7: Uroporphyrinogen III => Coproporphyrinogen III. Uroporphyrinogen III <=> Coproporphyrinogen III + 4 CO2 (R03197, EC 4.1.1.37). Catalysed by uroporphyrinogen decarboxylase: Syn6312_2137.
Step 8: Coproporphyrinogen III => Protoporphyrinogen IX. Coproporphyrinogen III + Oxygen <=> Protoporphyrinogen IX + 2 CO2 + 2 H2O (R03220, EC 1.3.3.3). Catalysed by coproporphyrinogen III oxidase: Syn6312_1962.
Step 9: Protoporphyrinogen IX => Protoporphyrin. Protoporphyrinogen IX + 3 Acceptor <=> Protoporphyrin + 3 Reduced acceptor (R12605, EC 1.3.99.-). Catalysed by protoporphyrinogen IX oxidase: Syn6312_0951.
Step 10: Protoporphyrin => Heme. Protoporphyrin + Fe2+ <=> Heme + 2 H+ (R00310, EC 4.98.1.1). Catalysed by protoporphyrin/coproporphyrin ferrochelatase: Syn6312_0398, Syn6312_1668.

[Reaction sequence 2]
Step 1: UMP <=> UDP. ATP + UMP <=> ADP + UDP (R00158, EC 2.7.4.22). Catalysed by uridylate kinase: Syn6312_2988.
Step 2: UDP <=> UTP. ATP + UDP <=> ADP + UTP (R00156, EC 2.7.4.6). Catalysed by nucleoside-diphosphate kinase: Syn6312_2392.
Step 3: UTP => CTP. ATP + UTP + Ammonia <=> ADP + Orthophosphate + CTP (R00571, EC 6.3.4.2). Catalysed by CTP synthase: Syn6312_0851. Alternatively: ATP + UTP + L-Glutamine + H2O <=> ADP + Orthophosphate + CTP + L-Glutamate (R00573, EC 6.3.4.2). Catalysed by CTP synthase: Syn6312_0851.
Step 4: CTP <=> CDP. ATP + CDP <=> ADP + CTP (R00570, EC 2.7.4.6). Catalysed by nucleoside-diphosphate kinase: Syn6312_2392.

[Reaction sequence 3]
Step 1: Pantothenate => D-4'-Phosphopantothenate. ATP + Pantothenate <=> ADP + D-4'-Phosphopantothenate (R03018, EC 2.7.1.33). Catalysed by type III pantothenate kinase: Syn6312_1583.
Step 2: D-4'-Phosphopantothenate => (R)-4'-Phosphopantothenoyl-L-cysteine. CTP + D-4'-Phosphopantothenate + L-Cysteine <=> CMP + Diphosphate + (R)-4'-Phosphopantothenoyl-L-cysteine (R04231, EC 6.3.2.5). Catalysed by phosphopantothenoylcysteine decarboxylase / phosphopantothenate---cysteine ligase: Syn6312_1464.
Step 3: (R)-4'-Phosphopantothenoyl-L-cysteine => Pantetheine 4'-phosphate. (R)-4'-Phosphopantothenoyl-L-cysteine <=> Pantetheine 4'-phosphate + CO2 (R03269, EC 4.1.1.36). Catalysed by phosphopantothenoylcysteine decarboxylase / phosphopantothenate---cysteine ligase: Syn6312_1464.
Step 4: Pantetheine 4'-phosphate => Dephospho-CoA. ATP + Pantetheine 4'-phosphate <=> Diphosphate + Dephospho-CoA (R03035, EC 2.7.7.3). Catalysed by pantetheine-phosphate adenylyltransferase: Syn6312_3725.
Step 5: Dephospho-CoA => CoA. ATP + Dephospho-CoA <=> ADP + CoA (R00130, EC 2.7.1.24). Catalysed by dephospho-CoA kinase: Syn6312_2693.

[Reaction sequence 4]
Step 1: Pimeloyl-[acyl-carrier protein] => 8-Amino-7-oxononanoate. Pimeloyl-[acyl-carrier protein] + L-Alanine <=> 8-Amino-7-oxononanoate + Acyl-carrier protein + CO2 (R10124, EC 2.3.1.47). Catalysed by 8-amino-7-oxononanoate synthase: Syn6312_2542.
Step 2: New starting compound: Pimeloyl-CoA => 8-Amino-7-oxononanoate. Pimeloyl-CoA + L-Alanine <=> 8-Amino-7-oxononanoate + CoA + CO2 (R03210, EC 2.3.1.47). Catalysed by 8-amino-7-oxononanoate synthase: Syn6312_2542.
Step 3: 8-Amino-7-oxononanoate => 7,8-Diaminononanoate. S-Adenosyl-L-methionine + 8-Amino-7-oxononanoate <=> S-Adenosyl-4-methylthio-2-oxobutanoate + 7,8-Diaminononanoate (R03231, EC 2.6.1.62). Catalysed by adenosylmethionine---8-amino-7-oxononanoate aminotransferase: Syn6312_0823.
Step 4: 7,8-Diaminononanoate => Dethiobiotin. ATP + 7,8-Diaminononanoate + CO2 <=> ADP + Orthophosphate + Dethiobiotin (R03182, EC 6.3.3.3). Catalysed by dethiobiotin synthetase: Syn6312_3312.
Step 5: Dethiobiotin => Biotin. Dethiobiotin + Sulfur donor + 2 S-Adenosyl-L-methionine + 2 e- + 2 H+ <=> Biotin + 2 L-Methionine + 2 5'-Deoxyadenosine (R01078, EC 2.8.1.6). Catalysed by biotin synthase: Syn6312_1303.

[Reaction sequence 5]
Step 1: IMP => N6-(1,2-Dicarboxyethyl)-AMP. GTP + IMP + L-Aspartate <=> GDP + Orthophosphate + N6-(1,2-Dicarboxyethyl)-AMP (R01135, EC 6.3.4.4). Catalysed by adenylosuccinate synthase: Syn6312_2163.
Step 2: N6-(1,2-Dicarboxyethyl)-AMP => AMP. N6-(1,2-Dicarboxyethyl)-AMP <=> Fumarate + AMP (R01083, EC 4.3.2.2). Catalysed by adenylosuccinate lyase: Syn6312_1566.
Step 3: AMP => ADP. ATP + AMP <=> 2 ADP (R00127, EC 2.7.4.3). Catalysed by adenylate kinase: Syn6312_3173.
Step 4: ADP => ATP. ATP + NDP <=> ADP + Nucleoside triphosphate (R00331, EC 2.7.4.6). Catalysed by nucleoside-diphosphate kinase: Syn6312_2392.

[Reaction sequence 6]
Step 1: Octanoyl-[acp] => [Lipoyl-carrier protein E2]-N6-octanoyl-L-lysine. Octanoyl-[acp] + Lipoyl-carrier protein E2 <=> [Lipoyl-carrier protein E2]-N6-octanoyl-L-lysine + Acyl-carrier protein (R12427, EC 2.3.1.181). Catalysed by lipoyl(octanoyl) transferase: Syn6312_3272.
Step 2: [Lipoyl-carrier protein E2]-N6-octanoyl-L-lysine => Enzyme N6-(dihydrolipoyl)lysine. [Lipoyl-carrier protein E2]-N6-octanoyl-L-lysine + [Fe-S] cluster scaffold protein carrying a [4Fe-4S]2+ cluster + 2 S-Adenosyl-L-methionine + 2 Reduced [2Fe-2S] ferredoxin + 8 H+ <=> Enzyme N6-(dihydrolipoyl)lysine + [Fe-S] cluster scaffold protein + 2 Hydrogen sulfide + 4 Fe2+ + 2 L-Methionine + 2 5'-Deoxyadenosine + 2 Oxidized [2Fe-2S] ferredoxin (R12423, EC 2.8.1.8). Catalysed by lipoyl synthase: Syn6312_1860, Syn6312_3451.
Step 3: From the substrate of step 1: Octanoyl-[acp] => [Glycine cleavage system H]-N6-octanoyl-L-lysine. Octanoyl-[acp] + Glycine cleavage system H <=> [Glycine cleavage system H]-N6-octanoyl-L-lysine + Acyl-carrier protein (R12428, EC 2.3.1.181). Catalysed by lipoyl(octanoyl) transferase: Syn6312_3272.
Step 4: [Glycine cleavage system H]-N6-octanoyl-L-lysine => Dihydrolipoylprotein. [Glycine cleavage system H]-N6-octanoyl-L-lysine + [Fe-S] cluster scaffold protein carrying a [4Fe-4S]2+ cluster + 2 S-Adenosyl-L-methionine + 2 Reduced [2Fe-2S] ferredoxin + 8 H+ <=> Dihydrolipoylprotein + [Fe-S] cluster scaffold protein + 2 Hydrogen sulfide + 4 Fe2+ + 2 L-Methionine + 2 5'-Deoxyadenosine + 2 Oxidized [2Fe-2S] ferredoxin (R12424, EC 2.8.1.8). Catalysed by lipoyl synthase: Syn6312_1860, Syn6312_3451.

[Reaction sequence 7 (genes listed for only part of it)]
Step 1: Uroporphyrinogen III => Precorrin 2. 2 S-Adenosyl-L-methionine + Uroporphyrinogen III <=> 2 S-Adenosyl-L-homocysteine + Precorrin 2 (R03194, EC 2.1.1.107). Catalysed by uroporphyrin-III C-methyltransferase: Syn6312_2202.
Step 2: Precorrin 2 => Sirohydrochlorin. Reaction R03947. No gene is listed for this step.
Step 3: Sirohydrochlorin => Cobalt-sirohydrochlorin. Sirohydrochlorin + Cobalt ion <=> Cobalt-sirohydrochlorin + 2 H+ (R05807, EC 4.99.1.3). Catalysed by sirohydrochlorin cobaltochelatase: Syn6312_2201.
Step 4: Cobalt-sirohydrochlorin => Cobalt-factor III. Cobalt-sirohydrochlorin + S-Adenosyl-L-methionine <=> Cobalt-factor III + S-Adenosyl-L-homocysteine (R05808, EC 2.1.1.151). Catalysed by precorrin-2/cobalt-factor-2 C20-methyltransferase: Syn6312_2232.
Step 5: Cobalt-factor III => Cobalt-precorrin 4. S-Adenosyl-L-methionine + Cobalt-factor III + Reduced acceptor <=> S-Adenosyl-L-homocysteine + Cobalt-precorrin 4 + Acceptor (R11580, EC 2.1.1.272). Catalysed by cobalt-precorrin 5A hydrolase / cobalt-factor III methyltransferase / precorrin-3B C17-methyltransferase: Syn6312_1267.
Step 6: Cobalt-precorrin 4 => Cobalt-precorrin 5A. Cobalt-precorrin 4 + S-Adenosyl-L-methionine <=> Cobalt-precorrin 5A + S-Adenosyl-L-homocysteine (R05810, EC 2.1.1.271). Catalysed by precorrin-4/cobalt-precorrin-4 C11-methyltransferase: Syn6312_2184.
Step 7: Cobalt-precorrin 5A => Cobalt-precorrin 5B. Cobalt-precorrin 5A + H2O <=> Cobalt-precorrin 5B + Acetaldehyde (R07772, EC 3.7.1.12). Catalysed by cobalt-precorrin 5A hydrolase: Syn6312_0800; cobalt-precorrin 5A hydrolase / cobalt-factor III methyltransferase / precorrin-3B C17-methyltransferase: Syn6312_1267.
Step 8: Cobalt-precorrin 5B => Cobalt-precorrin 6. Cobalt-precorrin 5B + S-Adenosyl-L-methionine <=> Cobalt-precorrin 6 + S-Adenosyl-L-homocysteine (R07773, EC 2.1.1.195). Catalysed by cobalt-precorrin-5B (C1)-methyltransferase: Syn6312_2920.
Step 9: Cobalt-precorrin 6 => Cobalt-dihydro-precorrin 6. Cobalt-precorrin 6 + NADH + H+ <=> Cobalt-dihydro-precorrin 6 + NAD+ (R05812, EC 1.3.1.106). Catalysed by precorrin-6A/cobalt-precorrin-6A reductase: Syn6312_0822.
Step 10: Cobalt-dihydro-precorrin 6 => Cobalt-precorrin 7. Cobalt-dihydro-precorrin 6 + S-Adenosyl-L-methionine <=> Cobalt-precorrin 7 + S-Adenosyl-L-homocysteine + CO2 (R07774, EC 2.1.1.196). Catalysed by precorrin-6B C5,15-methyltransferase / cobalt-precorrin-6B C5,C15-methyltransferase: Syn6312_2584; cobalt-precorrin-6B (C15)-methyltransferase: Syn6312_1615.
Step 11: Cobalt-precorrin 7 => Cobalt-precorrin 8. Cobalt-precorrin 7 + S-Adenosyl-L-methionine <=> Cobalt-precorrin 8 + S-Adenosyl-L-homocysteine (R07775, EC 2.1.1.289). Catalysed by precorrin-6B C5,15-methyltransferase / cobalt-precorrin-6B C5,C15-methyltransferase: Syn6312_2584.
Step 12: Cobalt-precorrin 8 <=> Cobyrinate (R05814, EC 5.4.99.60). Catalysed by precorrin-8X/cobalt-precorrin-8 methylmutase: Syn6312_2218, Syn6312_2231.
Step 13: Cobyrinate => Cob(II)yrinate a,c diamide. Cobyrinate + 2 L-Glutamine + 2 ATP + 2 H2O <=> Cob(II)yrinate a,c diamide + 2 L-Glutamate + 2 ADP + 2 Orthophosphate (R05815, EC 6.3.5.11). Catalysed by cobyrinic acid a,c-diamide synthase: Syn6312_1268.

[Reaction sequence 8 (genes listed for only part of it)]
Step 1: Chorismate <=> Isochorismate (R01717, EC 5.4.4.2). Catalysed by menaquinone-specific isochorismate synthase: Syn6312_2032.
Step 2: Isochorismate => 2-Succinyl-5-enolpyruvyl-6-hydroxy-3-cyclohexene-1-carboxylate. Isochorismate + 2-Oxoglutarate <=> 2-Succinyl-5-enolpyruvyl-6-hydroxy-3-cyclohexene-1-carboxylate + CO2 (R08165, EC 2.2.1.9). Catalysed by 2-succinyl-5-enolpyruvyl-6-hydroxy-3-cyclohexene-1-carboxylate synthase: Syn6312_3397.
Step 3: 2-Succinyl-5-enolpyruvyl-6-hydroxy-3-cyclohexene-1-carboxylate => (1R,6R)-6-Hydroxy-2-succinylcyclohexa-2,4-diene-1-carboxylate. Reaction R08166. No gene is listed for this step.
Step 4: (1R,6R)-6-Hydroxy-2-succinylcyclohexa-2,4-diene-1-carboxylate => 2-Succinylbenzoate. 2-Succinylbenzoate + H2O <=> (1R,6R)-6-Hydroxy-2-succinylcyclohexa-2,4-diene-1-carboxylate (R04031, EC 4.2.1.113). Catalysed by o-succinylbenzoate synthase: Syn6312_0411.
Step 5: 2-Succinylbenzoate => 2-Succinylbenzoyl-CoA. ATP + 2-Succinylbenzoate + CoA <=> AMP + Diphosphate + 2-Succinylbenzoyl-CoA (R04030, EC 6.2.1.26). Catalysed by o-succinylbenzoate---CoA ligase: Syn6312_0961.
Step 6: 2-Succinylbenzoyl-CoA => 1,4-Dihydroxy-2-naphthoyl-CoA. 2-Succinylbenzoyl-CoA <=> 1,4-Dihydroxy-2-naphthoyl-CoA + H2O (R07263, EC 4.1.3.36). Catalysed by naphthoate synthase: Syn6312_0773.
Step 7: 1,4-Dihydroxy-2-naphthoyl-CoA => 1,4-Dihydroxy-2-naphthoate. 1,4-Dihydroxy-2-naphthoyl-CoA + H2O <=> 1,4-Dihydroxy-2-naphthoate + CoA (R07262, EC 3.1.2.28). Catalysed by 1,4-dihydroxy-2-naphthoyl-CoA hydrolase: Syn6312_2483.
Step 8: 1,4-Dihydroxy-2-naphthoate => 2-Carboxy-1,4-naphthoquinone. Reaction R12254. No gene is listed for this step.
Step 9: 2-Carboxy-1,4-naphthoquinone + Phytyl diphosphate => 2-Phytyl-1,4-naphthoquinone. Phytyl diphosphate + 2-Carboxy-1,4-naphthoquinone <=> 2-Phytyl-1,4-naphthoquinone + Diphosphate + CO2 (R12255, EC 2.5.1.130). Catalysed by 2-carboxy-1,4-naphthoquinone phytyltransferase: Syn6312_2031.
Step 10: 2-Phytyl-1,4-naphthoquinone => Demethylphylloquinol. 2-Phytyl-1,4-naphthoquinone + NADPH + H+ <=> Demethylphylloquinol + NADP+ (R11061, EC 1.6.5.12). Catalysed by demethylphylloquinone reductase: Syn6312_3456.
Step 11: Demethylphylloquinol => Phylloquinol. Demethylphylloquinol + S-Adenosyl-L-methionine <=> Phylloquinol + S-Adenosyl-L-homocysteine (R04994, EC 2.1.1.329). Catalysed by demethylphylloquinol methyltransferase: Syn6312_1947.

[Reaction sequence 9 (genes listed for only part of it)]
Step 1: Uroporphyrinogen III => Precorrin 2. Reaction R03194 (Syn6312_2202), as in step 1 of reaction sequence 7.
Step 2: Precorrin 2 => Precorrin 3A. S-Adenosyl-L-methionine + Precorrin 2 <=> S-Adenosyl-L-homocysteine + Precorrin 3A + H+ (R03948, EC 2.1.1.130). Catalysed by precorrin-2/cobalt-factor-2 C20-methyltransferase: Syn6312_2232.
Step 3: Precorrin 3A => Precorrin 3B. Reaction R05217. No gene is listed for this step.
Step 4: Precorrin 3B => Precorrin 4. S-Adenosyl-L-methionine + Precorrin 3B <=> S-Adenosyl-L-homocysteine + Precorrin 4 (R05180, EC 2.1.1.131). Catalysed by cobalt-precorrin 5A hydrolase / cobalt-factor III methyltransferase / precorrin-3B C17-methyltransferase: Syn6312_1267.
Step 5: Precorrin 4 => Precorrin 5. S-Adenosyl-L-methionine + Precorrin 4 <=> S-Adenosyl-L-homocysteine + Precorrin 5 (R05181, EC 2.1.1.133). Catalysed by precorrin-4/cobalt-precorrin-4 C11-methyltransferase: Syn6312_2184.
Step 6: Precorrin 5 => Precorrin 6X. Reaction R05219. No gene is listed for this step.
Step 7: Precorrin 6X => Precorrin 6Y. Precorrin 6Y + NADP+ <=> Precorrin 6X + NADPH + H+ (R05150, EC 1.3.1.54). Catalysed by precorrin-6A/cobalt-precorrin-6A reductase: Syn6312_0822.
Step 8: Precorrin 6Y => Precorrin 8X. 2 S-Adenosyl-L-methionine + Precorrin 6Y <=> 2 S-Adenosyl-L-homocysteine + Precorrin 8X + CO2 (R05149, EC 2.1.1.132). Catalysed by precorrin-6B C5,15-methyltransferase / cobalt-precorrin-6B C5,C15-methyltransferase: Syn6312_2584.
Step 9: Precorrin 8X <=> Hydrogenobyrinate (R05177, EC 5.4.99.61). Catalysed by precorrin-8X/cobalt-precorrin-8 methylmutase: Syn6312_2218, Syn6312_2231.
Step 10: Hydrogenobyrinate => Hydrogenobyrinate a,c diamide. Hydrogenobyrinate + 2 L-Glutamine + 2 ATP + 2 H2O <=> Hydrogenobyrinate a,c diamide + 2 Orthophosphate + 2 L-Glutamate + 2 ADP (R05224, EC 6.3.5.9). Catalysed by cobyrinic acid a,c-diamide synthase: Syn6312_1268.
Step 11: Hydrogenobyrinate a,c diamide => Cob(II)yrinate a,c diamide. Hydrogenobyrinate a,c diamide + Cobalt ion + ATP + H2O <=> Cob(II)yrinate a,c diamide + Orthophosphate + ADP + H+ (R05227, EC 6.6.1.2). Catalysed by cobaltochelatase CobN: Syn6312_3611.

[Reaction sequence 10 (genes listed for only part of it)]
Step 1: GTP => 2,5-Diamino-6-(5-phospho-D-ribosylamino)pyrimidin-4(3H)-one. GTP + 4 H2O <=> Formate + 2,5-Diamino-6-(5-phospho-D-ribosylamino)pyrimidin-4(3H)-one + 2 Orthophosphate (R00425, EC 3.5.4.25). Catalysed by 3,4-dihydroxy 2-butanone 4-phosphate synthase / GTP cyclohydrolase II: Syn6312_2181.
Step 2: 2,5-Diamino-6-(5-phospho-D-ribosylamino)pyrimidin-4(3H)-one => 5-Amino-6-(5'-phosphoribosylamino)uracil. 2,5-Diamino-6-(5-phospho-D-ribosylamino)pyrimidin-4(3H)-one + H2O <=> 5-Amino-6-(5'-phosphoribosylamino)uracil + Ammonia (R03459, EC 3.5.4.26). Catalysed by diaminohydroxyphosphoribosylaminopyrimidine deaminase / 5-amino-6-(5-phosphoribosylamino)uracil reductase: Syn6312_0253.
Step 3: 5-Amino-6-(5'-phosphoribosylamino)uracil => 5-Amino-6-(5'-phospho-D-ribitylamino)uracil. 5-Amino-6-(5'-phospho-D-ribitylamino)uracil + NADP+ <=> 5-Amino-6-(5'-phosphoribosylamino)uracil + NADPH + H+ (R03458, EC 1.1.1.193). Catalysed by diaminohydroxyphosphoribosylaminopyrimidine deaminase / 5-amino-6-(5-phosphoribosylamino)uracil reductase: Syn6312_0253.
Step 4: 5-Amino-6-(5'-phospho-D-ribitylamino)uracil => 5-Amino-6-(1-D-ribitylamino)uracil. Reaction R07280. No gene is listed for this step.
Step 5: New starting compound: D-Ribulose 5-phosphate => L-3,4-Dihydroxybutan-2-one 4-phosphate. D-Ribulose 5-phosphate <=> L-3,4-Dihydroxybutan-2-one 4-phosphate + Formate (R07281, EC 4.1.99.12). Catalysed by 3,4-dihydroxy 2-butanone 4-phosphate synthase / GTP cyclohydrolase II: Syn6312_2181.
Step 6: 5-Amino-6-(1-D-ribitylamino)uracil + L-3,4-Dihydroxybutan-2-one 4-phosphate => 6,7-Dimethyl-8-(D-ribityl)lumazine. 5-Amino-6-(1-D-ribitylamino)uracil + L-3,4-Dihydroxybutan-2-one 4-phosphate <=> 6,7-Dimethyl-8-(D-ribityl)lumazine + 2 H2O + Orthophosphate (R04457, EC 2.5.1.78). Catalysed by 6,7-dimethyl-8-ribityllumazine synthase: Syn6312_0924.
Step 7: 6,7-Dimethyl-8-(D-ribityl)lumazine => Riboflavin. 2 6,7-Dimethyl-8-(D-ribityl)lumazine <=> Riboflavin + 5-Amino-6-(1-D-ribitylamino)uracil (R00066, EC 2.5.1.9). Catalysed by riboflavin synthase: Syn6312_0211.
Step 8: Riboflavin => FMN. ATP + Riboflavin <=> ADP + FMN (R00549, EC 2.7.1.26). Catalysed by riboflavin kinase / FMN adenylyltransferase: Syn6312_0482.
Step 9: FMN => FAD. ATP + FMN <=> Diphosphate + FAD (R00161, EC 2.7.7.2). Catalysed by riboflavin kinase / FMN adenylyltransferase: Syn6312_0482.

[Reaction sequence 11 (genes listed for only part of it)]
Step 1: Cob(II)yrinate a,c diamide => Adenosyl cobyrinate a,c diamide. 2 ATP + 2 Cob(II)yrinate a,c diamide + [Reduced NADPH---hemoprotein reductase] <=> 2 Triphosphate + 2 Adenosyl cobyrinate a,c diamide + [Oxidized NADPH---hemoprotein reductase] (R12184, EC 2.5.1.17). Catalysed by cob(I)alamin adenosyltransferase: Syn6312_0626; cob(I)alamin adenosyltransferase: Syn6312_1402, Syn6312_1839.
Step 2: Adenosyl cobyrinate a,c diamide => Adenosyl cobyrinate hexaamide. Adenosyl cobyrinate a,c diamide + 4 L-Glutamine + 4 ATP + 4 H2O <=> Adenosyl cobyrinate hexaamide + 4 L-Glutamate + 4 Orthophosphate + 4 ADP (R05225, EC 6.3.5.10). Catalysed by adenosylcobyric acid synthase: Syn6312_2288.
Step 3: Adenosyl cobyrinate hexaamide => Adenosyl cobinamide. ATP + Adenosyl cobyrinate hexaamide + (R)-1-Aminopropan-2-ol <=> ADP + Orthophosphate + Adenosyl cobinamide (R07302, EC 6.3.1.10). Catalysed by adenosylcobinamide-phosphate synthase: Syn6312_1990.
Step 4: Adenosyl cobinamide => Adenosyl cobinamide phosphate. Adenosyl cobinamide + ATP <=> Adenosyl cobinamide phosphate + ADP (R05221, EC 2.7.1.156). Catalysed by adenosylcobinamide kinase / adenosylcobinamide-phosphate guanylyltransferase: Syn6312_0463. Alternatively: Adenosyl cobinamide + GTP <=> Adenosyl cobinamide phosphate + GDP (R06558, EC 2.7.1.156). Catalysed by adenosylcobinamide kinase / adenosylcobinamide-phosphate guanylyltransferase: Syn6312_0463.
Alternative to steps 3-4: Adenosyl cobyrinate hexaamide => Adenosyl cobinamide phosphate. Adenosyl cobyrinate hexaamide + D-1-Aminopropan-2-ol O-phosphate + ATP <=> Adenosyl cobinamide phosphate + ADP + Orthophosphate (R06529, EC 6.3.1.10). Catalysed by adenosylcobinamide-phosphate synthase: Syn6312_1990.
Step 5: Adenosyl cobinamide phosphate => Adenosine-GDP-cobinamide. Adenosyl cobinamide phosphate + GTP <=> Adenosine-GDP-cobinamide + Diphosphate (R05222, EC 2.7.7.62). Catalysed by adenosylcobinamide kinase / adenosylcobinamide-phosphate guanylyltransferase: Syn6312_0463.
Step 6: New starting compound: Dimethylbenzimidazole => N1-(5-Phospho-alpha-D-ribosyl)-5,6-dimethylbenzimidazole. Reaction R04148. No gene is listed for this step.
Step 7: N1-(5-Phospho-alpha-D-ribosyl)-5,6-dimethylbenzimidazole => alpha-Ribazole. Reaction R04594. No gene is listed for this step.
Step 8: Adenosine-GDP-cobinamide + alpha-Ribazole => Cobamide coenzyme. Cobamide coenzyme + GMP <=> Adenosine-GDP-cobinamide + alpha-Ribazole (R05223, EC 2.7.8.26). Catalysed by adenosylcobinamide-GDP ribazoletransferase: Syn6312_1393.

[Reaction sequence 12 (genes listed for only part of it)]
Step 1: Malonyl-[acyl-carrier protein] => Malonyl-[acp] methyl ester. Reaction R09543. No gene is listed for this step.

This pathway is Biosynthesis of cofactors - Synechococcus sp. PCC 6312.
KEGG pathway syne01240
Class: Pathway map
